One subsystem of 24_shewanella_putrefaciens_gca_003315425 (hariszaf/metabolic_toy_model), a genome-scale metabolic model of an organism or community that the file does not name: 8 reactions and 10 genes.
The model file names no subsystems; reactions are grouped by the subsystem or pathway that their identifiers have in BiGG, VMH, KEGG or MetaCyc, so a group may be only a fragment of its pathway.

- Methylisocitrate <-> Pyruvate + Succinate in the cytosol. (2S,3R)-3-hydroxybutane-1,2,3-tricarboxylate pyruvate-lyase (succinate-forming) (EC 4.1.3.30), encoded by ENSB:oTE66RyCpCtfwt3.
- CoA + 2-Oxobutyrate <-> Formate + Propionyl-CoA in the cytosol. propanoyl-CoA:formate C-propanoyltransferase (EC 2.3.1.-, 2.3.1.54), encoded by ENSB:PxV13OrY-ubsDJx.
- H2O + Oxaloacetate + Propionyl-CoA -> CoA + H+ + 2-Methylcitrate in the cytosol. propanoyl-CoA:oxaloacetate C-propanoyltransferase (thioester-hydrolysing, 1-carboxyethyl-forming) (EC 2.3.3.5, 4.1.3.31), encoded by ENSB:aRFDCWx3twTNrFR.
- Phosphate + Propionyl-CoA <-> CoA + Propionyl phosphate in the cytosol. propanoyl-CoA:phosphate propanoyltransferase (EC 2.3.1.-, 2.3.1.222, 2.3.1.8), encoded by ENSB:ZEn-rdZvfCziR13.
- CoA + Propionyladenylate -> AMP + H+ + Propionyl-CoA in the cytosol. Propionyladenylate:CoA propionyltransferase (EC 6.2.1.1, 6.2.1.17), encoded by ENSB:9vCp-WS8gMxO_5u.
- Methylisocitrate <-> H2O + cis-2-Methylaconitate in the cytosol. (2S,3R)-3-Hydroxybutane-1,2,3-tricarboxylate hydro-lyase (EC 4.2.1.99), encoded by ENSB:CkBp-fx_P2Sioq3.
- NADPH + H+ + 2-Oxopropanal <-> NADP + Acetol in the cytosol. aldose reductase (methylglyoxal) (EC 1.1.1.-), encoded by ENSB:bkcHbopkyv4tDsr.
- NADH + H+ + Propanal <-> NAD + Optal in the cytosol. Propane-1,3-diol:NAD+ 1-oxidoreductase (EC 1.1.1.1, 1.1.1.202), encoded by ENSB:HsrbK0UCiGfUXY0 or ENSB:oxP_IkVQ1lK8o-j or ENSB:4PE3TXJiaE1vSmI.

Subsystem: Propanoate metabolism